factor 430 biosynthesis in an organism or community that the file does not name
Subsystem of R_intestinalis_L182 (cumbof/muODE), a genome-scale metabolic model of an organism or community that the file does not name. It holds 4 reactions and 1 gene.

1. S-Adenosyl-L-methionine:uroporphyrin-III C-methyltransferase, EC 2.1.1.107
   2 S-Adenosyl-L-methionine + UroporphyrinogenIII ⇌ H+ + 2 S-Adenosyl-homocysteine + Precorrin 2  (cytosol)
   Genes: LR027880_1_240
   KEGG R03194; MetaNetX MNXR105137

2. S-adenosyl-L-methionine:uroporphyrinogen-III C-methyltransferase, EC 2.1.1.107
   S-Adenosyl-L-methionine + UroporphyrinogenIII ⇌ H+ + S-Adenosyl-homocysteine + Precorrin 1  (cytosol)
   Genes: LR027880_1_240
   KEGG R07237; MetaNetX MNXR110922

3. S-adenosyl-L-methionine:precorrin-1 C-methyltransferase, EC 2.1.1.107
   S-Adenosyl-L-methionine + Precorrin 1 ⇌ S-Adenosyl-homocysteine + Precorrin 2  (cytosol)
   Genes: LR027880_1_240
   KEGG R07238; MetaNetX MNXR110923

4. S-Adenosyl-L-methionine:uroporphyrin-III C-methyltransferase, EC 1.3.1.76
   NAD + Precorrin 2 → 2 H+ + NADH + Sirohydrochlorin  (cytosol)
   Genes: LR027880_1_240
   KEGG R03947; MetaNetX MNXR104373